# Benzoate degradation - Thalassospira sp. A40-3
KEGG pathway thai00362
Organism: Thalassospira sp. A40-3 (Prokaryotes > Bacteria > Alphaproteobacteria > Thalassospira)
Genes are placed on KEGG's reference pathway by orthology. The organism may not use every step.
Class: Metabolism > Xenobiotics biodegradation and metabolism

Reactions:
2-Oxo-2,3-dihydrofuran-5-acetate => 3-Oxoadipate. 2-Oxo-2,3-dihydrofuran-5-acetate + H2O <=> 3-Oxoadipate (R02991, EC 3.1.1.24). Catalysed by 3-oxoadipate enol-lactonase: pcaD (IT893_07270).
Cyclohexane-1-carboxylate => trans-4-Hydroxycyclohexanecarboxylate. Cyclohexane-1-carboxylate + 2 Reduced ferredoxin + Oxygen + 2 H+ <=> trans-4-Hydroxycyclohexanecarboxylate + 2 Oxidized ferredoxin + H2O (R13327, EC 1.14.15.40). Catalysed by ferredoxin, 2Fe-2S: IT893_06535.
3-Oxoadipyl-CoA => Succinyl-CoA + Acetyl-CoA. Succinyl-CoA + Acetyl-CoA <=> CoA + 3-Oxoadipyl-CoA (R00829, EC 2.3.1.16, 2.3.1.174). Catalysed by acetyl-CoA acyltransferase: IT893_18460; 3-oxoadipyl-CoA thiolase: pcaF (IT893_07300).
3,4-Dihydroxybenzoate => 3-Carboxy-cis,cis-muconate. 3,4-Dihydroxybenzoate + Oxygen <=> 3-Carboxy-cis,cis-muconate (R01631, EC 1.13.11.3). Catalysed by protocatechuate 3,4-dioxygenase, alpha subunit: pcaG (IT893_01035), pcaG (IT893_07285); protocatechuate 3,4-dioxygenase, beta subunit: pcaH (IT893_01030), pcaH (IT893_07280).
3-Carboxy-cis,cis-muconate => 2-Carboxy-2,5-dihydro-5-oxofuran-2-acetate. 2-Carboxy-2,5-dihydro-5-oxofuran-2-acetate <=> 3-Carboxy-cis,cis-muconate (R03307, EC 5.5.1.2). Catalysed by 3-carboxy-cis,cis-muconate cycloisomerase: pcaB (IT893_07305).
2-Carboxy-2,5-dihydro-5-oxofuran-2-acetate <=> 2-Oxo-2,3-dihydrofuran-5-acetate. 2-Carboxy-2,5-dihydro-5-oxofuran-2-acetate <=> 2-Oxo-2,3-dihydrofuran-5-acetate + CO2 (R03470, EC 4.1.1.44). Catalysed by 4-carboxymuconolactone decarboxylase: pcaC (IT893_07275).
4-Hydroxybenzoate <=> 3,4-Dihydroxybenzoate. 4-Hydroxybenzoate + Oxygen + NADPH + H+ <=> 3,4-Dihydroxybenzoate + NADP+ + H2O (R01298, EC 1.14.13.2). Catalysed by p-hydroxybenzoate 3-monooxygenase: pobA (IT893_07155).
4-Hydroxybenzoyl-CoA => 4-Hydroxybenzoate. 4-Hydroxybenzoyl-CoA + H2O <=> 4-Hydroxybenzoate + CoA (R01301, EC 3.1.2.23). Catalysed by 4-hydroxybenzoyl-CoA thioesterase: IT893_02190, IT893_13390.
3-Hydroxypimeloyl-CoA => 3-Oxopimeloyl-CoA. 3-Hydroxypimeloyl-CoA + NAD+ <=> 3-Oxopimeloyl-CoA + NADH + H+ (R05305, EC 1.1.1.35). Catalysed by 3-hydroxyacyl-CoA dehydrogenase: IT893_18465, IT893_13465.
3-Oxopimeloyl-CoA => Glutaryl-CoA. 3-Oxopimeloyl-CoA + CoA <=> Glutaryl-CoA + Acetyl-CoA (R05586, EC 2.3.1.16). Catalysed by acetyl-CoA acyltransferase: IT893_18460.
Glutaryl-CoA => Crotonoyl-CoA. Glutaryl-CoA + Electron-transferring flavoprotein <=> Crotonoyl-CoA + Reduced electron-transferring flavoprotein + CO2 (R02488, EC 1.3.8.6). Catalysed by glutaryl-CoA dehydrogenase: IT893_16130.
Crotonoyl-CoA => (S)-3-Hydroxybutanoyl-CoA. (S)-3-Hydroxybutanoyl-CoA <=> Crotonoyl-CoA + H2O (R03026, EC 4.2.1.17). Catalysed by enoyl-CoA hydratase: IT893_20095.
(S)-3-Hydroxybutanoyl-CoA => Acetoacetyl-CoA. (S)-3-Hydroxybutanoyl-CoA + NADP+ <=> Acetoacetyl-CoA + NADPH + H+ (R01976, EC 1.1.1.157). Catalysed by 3-hydroxybutyryl-CoA dehydrogenase: IT893_16675.
Acetoacetyl-CoA => Acetyl-CoA. 2 Acetyl-CoA <=> CoA + Acetoacetyl-CoA (R00238, EC 2.3.1.16, 2.3.1.9). Catalysed by acetyl-CoA C-acetyltransferase: IT893_15655, IT893_02230, IT893_17760; acetyl-CoA acyltransferase: IT893_18460.

Compounds on the reference map, across all species:
Pyruvate; Acetyl-CoA; Oxaloacetate; Acetaldehyde; Catechol; Succinyl-CoA; Phenol; 4-Hydroxybenzoate; Benzoate; 2,3-Dihydroxybenzoate; 3,4-Dihydroxybenzoate; Acetoacetyl-CoA; Benzoyl-CoA; Glutaryl-CoA; Hydroquinone; 3-Hydroxybenzoate; 2-Hydroxy-2,4-pentadienoate; 2,5-Dihydroxybenzoate; 2-Hydroxymuconate semialdehyde; 3-Oxoadipate; Crotonoyl-CoA; Pimeloyl-CoA; (S)-3-Hydroxybutanoyl-CoA; 3-Carboxy-cis,cis-muconate; 2-Carboxy-2,5-dihydro-5-oxofuran-2-acetate; Benzene; Resorcinol; 2-Maleylacetate; 3-Oxoadipyl-CoA; Glutaconyl-1-CoA; cis,cis-Muconate; 2-Hydroxymuconate; 4-Methoxybenzoate; Benzene-1,2,4-triol; 4-Hydroxybenzoyl-CoA; gamma-Oxalocrotonate; 2-Oxo-2,3-dihydrofuran-5-acetate; 4-Hydroxy-2-oxopentanoate; 2-Pyrone-4,6-dicarboxylate; 3-Hydroxy-cis,cis-muconate; 4-Oxocyclohexanecarboxylate; cis-1,2-Dihydrobenzene-1,2-diol; 4-Carboxy-4-hydroxy-2-oxoadipate; (1E,3E)-4-Hydroxybuta-1,3-diene-1,2,4-tricarboxylate; trans-4-Hydroxycyclohexanecarboxylate; (1E)-4-Oxobut-1-ene-1,2,4-tricarboxylate; 3-Carboxy-2-hydroxymuconate semialdehyde; 4-Carboxy-2-hydroxymuconate semialdehyde; 3-Carboxy-2,5-dihydro-5-oxofuran-2-acetate; 2-Hydroxy-2-hydropyrone-4,6-dicarboxylate; Parapyruvate; 4-Methylene-2-oxoglutarate; (1R,6S)-1,6-Dihydroxycyclohexa-2,4-diene-1-carboxylate; Cyclohexa-1,5-diene-1-carbonyl-CoA; 2-Aminobenzenesulfonate; 3-Sulfocatechol; 3-Hydroxypimeloyl-CoA; 3-Oxopimeloyl-CoA; 6-Carboxyhex-2-enoyl-CoA; 6-Hydroxycyclohex-1-ene-1-carbonyl-CoA; Cyclohexa-2,5-diene-1-carbonyl-CoA; Cyclohexa-1,4-diene-1-carbonyl-CoA; Cyclohex-1-ene-1-carbonyl-CoA; 2-Hydroxycyclohexane-1-carbonyl-CoA; 2-Oxocyclohexane-1-carbonyl-CoA; 6-Oxocyclohex-1-ene-1-carbonyl-CoA; Cyclohexane-1-carboxylate; Cyclohexane-1-carbonyl-CoA; 5-Carboxy-2-pentenoyl-CoA; (S)-5-Oxo-2,5-dihydrofuran-2-acetate; 3,4-Didehydroadipyl-CoA; 3,4-Didehydroadipyl-CoA semialdehyde; 2,3-Epoxy-2,3-dihydrobenzoyl-CoA; 2,6-Dihydroxybenzoate; cis-4-Hydroxycyclohexane-1-carboxylate; 4-Oxocyclohex-2-ene-1-carboxylate; 4-Oxocyclohex-2,5-dienecarboxylate

Related pathways:
Glycolysis / Gluconeogenesis; Citrate cycle (TCA cycle); Tyrosine metabolism; Phenylalanine metabolism; Chlorocyclohexane and chlorobenzene degradation; Aminobenzoate degradation; Folate biosynthesis
